GCA_013304445.1 (dienerlab/2026_strain_course): glycolysis I (from glucose 6-phosphate)
Organism: an organism or community that the file does not name
44 reactions and 14 genes.

1. 2-phospho-D-glycerate hydro-lyase (phosphoenolpyruvate-forming) (rxn00459_c0), EC 4.2.1.11
   2-Phospho-D-glycerate <-> H2O + Phosphoenolpyruvate  (cytosol)
   Genes: JAAITA010000001_1_357

2. ATP:pyruvate 2-O-phosphotransferase (rxn00148_c0), EC 2.7.1.40
   H+ + ADP + Phosphoenolpyruvate -> Pyruvate + ATP  (cytosol)
   Genes: JAAITA010000001_1_234

3. ATP:pyruvate,water phosphotransferase (rxn00147_c0), EC 2.7.9.2
   H2O + Pyruvate + ATP -> Phosphate + 3 H+ + AMP + Phosphoenolpyruvate  (cytosol)

4. GTP:pyruvate 2-O-phosphotransferase (rxn00304_c0), EC 2.7.1.40
   H+ + Phosphoenolpyruvate + GDP -> Pyruvate + GTP  (cytosol)
   Genes: JAAITA010000001_1_234

5. CTP:pyruvate 2-O-phosphotransferase (rxn00411_c0), EC 2.7.1.40
   H+ + Phosphoenolpyruvate + CDP -> Pyruvate + CTP  (cytosol)
   Genes: JAAITA010000001_1_234

6. CTP:D-fructose-6-phosphate 1-phosphotransferase (rxn00554_c0), EC 2.7.1.11
   CTP + D-fructose-6-phosphate -> H+ + CDP + D-fructose-1,6-bisphosphate  (cytosol)
   Genes: JAAITA010000009_1_60 or JAAITA010000040_1_10

7. D-Fructose-1,6-bisphosphate 1-phosphohydrolase (rxn00549_c0), EC 3.1.3.11
   H2O + D-fructose-1,6-bisphosphate -> Phosphate + D-fructose-6-phosphate  (cytosol)
   Genes: JAAITA010000001_1_398

8. ATP:D-fructose-6-phosphate 1-phosphotransferase (rxn00545_c0), EC 2.7.1.11
   ATP + D-fructose-6-phosphate -> H+ + ADP + D-fructose-1,6-bisphosphate  (cytosol)
   Genes: JAAITA010000009_1_60 or JAAITA010000040_1_10

9. D-fructose-1,6-bisphosphate D-glyceraldehyde-3-phosphate-lyase (glycerone-phosphate-forming) (rxn00786_c0), EC 4.1.2.13
   D-fructose-1,6-bisphosphate <-> Glycerone-phosphate + Glyceraldehyde3-phosphate  (cytosol)
   Genes: JAAITA010000005_1_119

10. D-glyceraldehyde-3-phosphate aldose-ketose-isomerase (rxn00747_c0), EC 5.3.1.1
   Glyceraldehyde3-phosphate <-> Glycerone-phosphate  (cytosol)
   Genes: JAAITA010000001_1_348

11. Sedoheptulose 1,7-bisphosphate D-glyceraldehyde-3-phosphate-lyase (rxn01334_c0), EC 4.1.2.13
   Sedoheptulose 1,7-bisphosphate <-> Glycerone-phosphate + D-Erythrose4-phosphate  (cytosol)
   Genes: JAAITA010000005_1_119

12. D-Fructose 1-phosphate D-glyceraldehyde-3-phosphate-lyase (rxn01870_c0), EC 4.1.2.13
   D-fructose-1-phosphate <-> Glycerone-phosphate + D-Glyceraldehyde  (cytosol)
   Genes: JAAITA010000005_1_119

13. beta-D-fructose-1,6-bisphosphate D-glyceraldehyde-3-phosphate-lyase (glycerone-phosphate-forming) (rxn15116_c0), EC 4.1.2.13
   1,6-di-O-phosphonato-beta-D-fructofuranose <-> Glycerone-phosphate + Glyceraldehyde3-phosphate  (cytosol)
   Genes: JAAITA010000005_1_119

14. D-Glyceraldehyde-3-phosphate:NAD+ oxidoreductase(phosphorylating) (rxn00781_c0), EC 1.2.1.12
   Phosphate + NAD + Glyceraldehyde3-phosphate <-> H+ + NADH + 1,3-Bisphospho-D-glycerate  (cytosol)
   Genes: JAAITA010000001_1_346

15. ATP:3-phospho-D-glycerate 1-phosphotransferase (rxn01100_c0), EC 2.7.2.3
   ATP + 3-Phosphoglycerate <-> ADP + 1,3-Bisphospho-D-glycerate  (cytosol)
   Genes: JAAITA010000001_1_347

16. 3-phospho-D-glycerate 1,2-phosphomutase (rxn01216_c0), EC 5.4.2.11
   H+ + 1,3-Bisphospho-D-glycerate -> DPG  (cytosol)

17. 2,3-bisphospho-D-glycerate 2-phosphohydrolase (rxn01104_c0), EC 5.4.2.11
   H2O + DPG -> Phosphate + 2 H+ + 3-Phosphoglycerate  (cytosol)

18. 2-Phospho-D-glycerate 2,3-phosphomutase (rxn01106_c0), EC 5.4.2.12
   2-Phospho-D-glycerate <-> 3-Phosphoglycerate  (cytosol)
   Genes: JAAITA010000001_1_355 or JAAITA010000033_1_15

19. UTP:D-fructose-6-phosphate 1-phosphotransferase (rxn00556_c0), EC 2.7.1.11
   UTP + D-fructose-6-phosphate -> H+ + UDP + D-fructose-1,6-bisphosphate  (cytosol)
   Genes: JAAITA010000009_1_60 or JAAITA010000040_1_10

20. ITP:D-fructose-6-phosphate 1-phosphotransferase (rxn00557_c0), EC 2.7.1.11
   ITP + D-fructose-6-phosphate -> H+ + IDP + D-fructose-1,6-bisphosphate  (cytosol)
   Genes: JAAITA010000009_1_60 or JAAITA010000040_1_10

21. ITP:pyruvate 2-O-phosphotransferase (rxn00517_c0), EC 2.7.1.40
   H+ + Phosphoenolpyruvate + IDP -> Pyruvate + ITP  (cytosol)
   Genes: JAAITA010000001_1_234

22. ITP:Sedoheptulose 7-phosphate 1-phosphotransferase (rxn01348_c0), EC 2.7.1.11
   ITP + Sedoheptulose7-phosphate -> H+ + IDP + Sedoheptulose 1,7-bisphosphate  (cytosol)
   Genes: JAAITA010000009_1_60 or JAAITA010000040_1_10

23. ITP:D-Tagatose 6-phosphate 1-phosphotransferase (rxn02317_c0), EC 2.7.1.11
   ITP + D-Tagatose 6-phosphate -> H+ + IDP + D-Tagatose 1,6-biphosphate  (cytosol)
   Genes: JAAITA010000009_1_60 or JAAITA010000040_1_10

24. ITP:D-fructose-6-phosphate 1-phosphotransferase (rxn15066_c0), EC 2.7.1.11
   ITP + 6-O-phosphonato-beta-D-fructofuranose -> H+ + IDP + 1,6-di-O-phosphonato-beta-D-fructofuranose  (cytosol)
   Genes: JAAITA010000009_1_60 or JAAITA010000040_1_10

25. beta-D-Fructose 1,6-bisphosphate 1-phosphohydrolase (rxn15494_c0), EC 3.1.3.11
   H2O + 1,6-di-O-phosphonato-beta-D-fructofuranose -> Phosphate + 6-O-phosphonato-beta-D-fructofuranose  (cytosol)
   Genes: JAAITA010000001_1_398

26. CTP:D-fructose-6-phosphate 1-phosphotransferase (rxn15063_c0), EC 2.7.1.11
   CTP + 6-O-phosphonato-beta-D-fructofuranose -> H+ + CDP + 1,6-di-O-phosphonato-beta-D-fructofuranose  (cytosol)
   Genes: JAAITA010000009_1_60 or JAAITA010000040_1_10

27. Fructose-bisphosphatase (rxn33589_c0), EC 3.1.3.11
   H2O + 1,6-di-O-phosphonato-beta-D-fructofuranose -> Phosphate + D-fructose-6-phosphate  (cytosol)
   Genes: JAAITA010000001_1_398

28. D-glucose-6-phosphate aldose-ketose-isomerase (rxn00558_c0), EC 5.3.1.9
   D-glucose-6-phosphate <-> D-fructose-6-phosphate  (cytosol)
   Genes: JAAITA010000004_1_127 or JAAITA010000007_1_26 or JAAITA010000011_1_42

29. beta-D-Glucose 6-phosphate ketol-isomerase (rxn02380_c0), EC 5.3.1.9
   beta-D-Glucose 6-phosphate <-> D-fructose-6-phosphate  (cytosol)
   Genes: JAAITA010000004_1_127 or JAAITA010000007_1_26 or JAAITA010000011_1_42

30. UTP:D-fructose-6-phosphate 1-phosphotransferase (rxn15065_c0), EC 2.7.1.11
   UTP + 6-O-phosphonato-beta-D-fructofuranose -> H+ + UDP + 1,6-di-O-phosphonato-beta-D-fructofuranose  (cytosol)
   Genes: JAAITA010000009_1_60 or JAAITA010000040_1_10

31. alpha-D-Glucose 6-phosphate ketol-isomerase (rxn15364_c0), EC 5.3.1.9
   6-O-phosphonato-alpha-D-glucopyranose <-> 6-O-phosphonato-beta-D-fructofuranose  (cytosol)
   Genes: JAAITA010000004_1_127 or JAAITA010000007_1_26 or JAAITA010000011_1_42

32. ATP:D-fructose-6-phosphate 1-phosphotransferase (rxn15493_c0), EC 2.7.1.11
   ATP + 6-O-phosphonato-beta-D-fructofuranose -> H+ + ADP + 1,6-di-O-phosphonato-beta-D-fructofuranose  (cytosol)
   Genes: JAAITA010000009_1_60 or JAAITA010000040_1_10

33. CTP:Sedoheptulose 7-phosphate 1-phosphotransferase (rxn01346_c0), EC 2.7.1.11
   CTP + Sedoheptulose7-phosphate -> H+ + CDP + Sedoheptulose 1,7-bisphosphate  (cytosol)
   Genes: JAAITA010000009_1_60 or JAAITA010000040_1_10

34. CTP:D-Tagatose 6-phosphate 1-phosphotransferase (rxn02315_c0), EC 2.7.1.11
   CTP + D-Tagatose 6-phosphate -> H+ + CDP + D-Tagatose 1,6-biphosphate  (cytosol)
   Genes: JAAITA010000009_1_60 or JAAITA010000040_1_10

35. UTP:pyruvate 2-O-phosphotransferase (rxn00460_c0), EC 2.7.1.40
   H+ + UDP + Phosphoenolpyruvate -> Pyruvate + UTP  (cytosol)
   Genes: JAAITA010000001_1_234

36. UTP:Sedoheptulose 7-phosphate 1-phosphotransferase (rxn01347_c0), EC 2.7.1.11
   UTP + Sedoheptulose7-phosphate -> H+ + UDP + Sedoheptulose 1,7-bisphosphate  (cytosol)
   Genes: JAAITA010000009_1_60 or JAAITA010000040_1_10

37. UTP:D-Tagatose 6-phosphate 1-phosphotransferase (rxn02316_c0), EC 2.7.1.11
   UTP + D-Tagatose 6-phosphate -> H+ + UDP + D-Tagatose 1,6-biphosphate  (cytosol)
   Genes: JAAITA010000009_1_60 or JAAITA010000040_1_10

38. dATP:pyruvate 2-O-phosphotransferase (rxn00840_c0), EC 2.7.1.40
   H+ + Phosphoenolpyruvate + dADP -> Pyruvate + dATP  (cytosol)
   Genes: JAAITA010000001_1_234

39. dGTP:pyruvate 2-O-phosphotransferase (rxn01354_c0), EC 2.7.1.40
   H+ + Phosphoenolpyruvate + dGDP -> Pyruvate + dGTP  (cytosol)
   Genes: JAAITA010000001_1_234

40. NTP:pyruvate O2-phosphotransferase (rxn01667_c0), EC 2.7.1.40
   H+ + Phosphoenolpyruvate + NDP -> Pyruvate + NTP  (cytosol)
   Genes: JAAITA010000001_1_234

41. ATP:Sedoheptulose 7-phosphate 1-phosphotransferase (rxn01343_c0), EC 2.7.1.11
   ATP + Sedoheptulose7-phosphate -> H+ + ADP + Sedoheptulose 1,7-bisphosphate  (cytosol)
   Genes: JAAITA010000009_1_60 or JAAITA010000040_1_10

42. alpha-D-Glucose 6-phosphate ketol-isomerase (rxn01977_c0), EC 5.3.1.9
   D-glucose-6-phosphate <-> beta-D-Glucose 6-phosphate  (cytosol)
   Genes: JAAITA010000004_1_127 or JAAITA010000007_1_26 or JAAITA010000011_1_42

43. ATP:D-tagatose-6-phosphate 1-phosphotransferase (rxn02314_c0), EC 2.7.1.11
   ATP + D-Tagatose 6-phosphate -> H+ + ADP + D-Tagatose 1,6-biphosphate  (cytosol)
   Genes: JAAITA010000009_1_60 or JAAITA010000040_1_10

44. 3-Phospho-D-erythronate hydro-lyase (rxn02936_c0), EC 4.2.1.11
   3-Phospho-D-erythronate <-> H2O + Phosphoenol-4-deoxy-3-tetrulosonate  (cytosol)
   Genes: JAAITA010000001_1_357

Genes: JAAITA010000001_1_234, JAAITA010000001_1_357, JAAITA010000009_1_60, JAAITA010000040_1_10, JAAITA010000001_1_398, JAAITA010000004_1_127, JAAITA010000007_1_26, JAAITA010000011_1_42, JAAITA010000001_1_348, JAAITA010000001_1_346, JAAITA010000005_1_119, JAAITA010000001_1_347, JAAITA010000001_1_355, JAAITA010000033_1_15